Organism: Bos taurus
Category: Metabolic

## Summary
A triglyceride (TG, triacylglycerol, TAG, or triacylglyceride) is an ester derived from glycerol and three fatty acids. Triglycerides are the main constituents of body fat in humans and other animals, as well as vegetable fat. They are also present in the blood to enable the bidirectional transference of adipose fat and blood glucose from the liver, and are a major component of human skin oils (Wikipedia). De novo biosynthesis of triglycerides is also known as the phosphatidic acid pathway, and it is mainly associated with the liver and adipose tissue. All membrane-localized enzymes are coloured dark green in the image. First, dihydroxyacetone phosphate (or glycerone phosphate) from glycolysis is used by the cytosolic enzyme glycerol-3-phosphate dehydrogenase [NAD(+)] to synthesize sn-glycerol 3-phosphate. Second, the mitochondrial outer membrane enzyme glycerol-3-phosphate acyltransferase esterifies an acyl-group to the sn-1 position of sn-glycerol 3-phosphate to form 1-acyl-sn-glycerol 3-phosphate (lysophosphatidic acid or LPA). The next three steps are localized to the endoplasmic reticulum membrane. The enzyme 1-acyl-sn-glycerol-3-phosphate acyltransferase converts LPA into phosphatidic acid (1,2-diacyl-sn-glycerol 3-phosphate) by esterifying an acyl-group to the sn-2 position of the glycerol backbone. Next, magnesium-dependent phosphatidate phosphatase catalyzes the conversion of phosphatidic acid into diacylglycerol. Last, the enzyme diacylglycerol O-acyltransferase synthesizes triacylglycerol from diacylglycerol and a fatty acyl-CoA.

## Steps
1. NADH + Dihydroxyacetone phosphate + Hydrogen Ion => NAD + Glycerol 3-phosphate; catalyst: Glycerol-3-phosphate dehydrogenase [NAD(+)], cytoplasmic (GPD1)
2. Decanoyl-CoA + Glycerol 3-phosphate => Coenzyme A + LPA(10:0/0:0); catalyst: Dihydroxyacetone phosphate acyltransferase (GNPAT)
3. Transport: LPA(10:0/0:0) [Mitochondrial Outer Membrane] => LPA(10:0/0:0) [Endoplasmic Reticulum Membrane]
4. Isoheneicosanoyl-CoA + LPA(10:0/0:0) => Coenzyme A + PA(10:0/i-21:0); catalyst: 1-acyl-sn-glycerol-3-phosphate acyltransferase alpha (AGPAT1)
5. Water + PA(10:0/i-21:0) => DG(10:0/i-21:0/0:0) + Phosphate; catalyst: Lipin 1 (LPIN1)
6. Anteisopentacosanoyl-CoA + DG(10:0/i-21:0/0:0) => TG(10:0/i-21:0/a-25:0) + Coenzyme A; catalyst: Diacylglycerol O-acyltransferase 1 (DGAT1)

## Linked pathways
Glycolysis via Dihydroxyacetone phosphate

## Proteins
Glycerol-3-phosphate dehydrogenase [NAD(+)], cytoplasmic (GPD1, Q5EA88); Dihydroxyacetone phosphate acyltransferase (GNPAT, A4IF87); Lipin 1 (LPIN1, E1BPE8); Diacylglycerol O-acyltransferase 1 (DGAT1, Q8MK44); 1-acyl-sn-glycerol-3-phosphate acyltransferase alpha (AGPAT1, Q95JH2)

## Metabolites
Anteisopentacosanoyl-CoA; Coenzyme A; DG(10:0/i-21:0/0:0); Decanoyl-CoA; Dihydroxyacetone phosphate; Glycerol 3-phosphate; Hydrogen Ion; Isoheneicosanoyl-CoA; LPA(10:0/0:0); NAD; NADH; PA(10:0/i-21:0); Phosphate; TG(10:0/i-21:0/a-25:0); Water

Pathway: De Novo Triacylglycerol Biosynthesis TG(10:0/i-21:0/a-25:0) (SMP0108913, PW109956)